# Citrate cycle (TCA cycle) - Chlamydia trachomatis C/TW-3
KEGG pathway ctct00020
Organism: Chlamydia trachomatis C/TW-3 (Prokaryotes > Bacteria > Chlamydiota > Chlamydia)
Projected from a reference pathway through KEGG orthologs, so not all of it need apply to this organism.
Class: Metabolism > Carbohydrate metabolism

[Pyruvate oxidation, pyruvate => acetyl-CoA (module M00307, complete in this genome)]
(1) Pyruvate + Thiamin diphosphate => 2-(alpha-Hydroxyethyl)thiamine diphosphate. Pyruvate + Thiamin diphosphate <=> 2-(alpha-Hydroxyethyl)thiamine diphosphate + CO2 (R00014, EC 1.2.4.1). Catalysed by pyruvate dehydrogenase E1 component subunit alpha: CTW3_01330; pyruvate dehydrogenase E1 component subunit beta: CTW3_01335.
(2) 2-(alpha-Hydroxyethyl)thiamine diphosphate + Enzyme N6-(lipoyl)lysine <=> [Dihydrolipoyllysine-residue acetyltransferase] S-acetyldihydrolipoyllysine + Thiamin diphosphate (R03270, EC 1.2.4.1). Catalysed by pyruvate dehydrogenase E1 component subunit alpha: CTW3_01330; pyruvate dehydrogenase E1 component subunit beta: CTW3_01335.
(3) [Dihydrolipoyllysine-residue acetyltransferase] S-acetyldihydrolipoyllysine <=> Acetyl-CoA + Enzyme N6-(dihydrolipoyl)lysine. Acetyl-CoA + Enzyme N6-(dihydrolipoyl)lysine <=> CoA + [Dihydrolipoyllysine-residue acetyltransferase] S-acetyldihydrolipoyllysine (R02569, EC 2.3.1.12). Catalysed by pyruvate dehydrogenase E2 component (dihydrolipoyllysine-residue acetyltransferase): CTW3_01340.
- Alternative to steps 1-3: Pyruvate => Acetyl-CoA. Pyruvate + CoA + NAD+ <=> Acetyl-CoA + CO2 + NADH + H+ (R00209, EC 1.2.1.104). Catalysed by pyruvate dehydrogenase E1 component subunit alpha: CTW3_01330; pyruvate dehydrogenase E1 component subunit beta: CTW3_01335; dihydrolipoyl dehydrogenase: CTW3_03085; pyruvate dehydrogenase E2 component (dihydrolipoyllysine-residue acetyltransferase): CTW3_01340.
(4) Enzyme N6-(dihydrolipoyl)lysine <=> Enzyme N6-(lipoyl)lysine. Enzyme N6-(dihydrolipoyl)lysine + NAD+ <=> Enzyme N6-(lipoyl)lysine + NADH + H+ (R07618, EC 1.8.1.4). Catalysed by dihydrolipoyl dehydrogenase: CTW3_03085.

[Citrate cycle, second carbon oxidation, 2-oxoglutarate => oxaloacetate (module M00011, partly present)]
(1) 2-Oxoglutarate + Enzyme N6-(lipoyl)lysine => [Dihydrolipoyllysine-residue succinyltransferase] S-succinyldihydrolipoyllysine. 2-Oxoglutarate + Thiamin diphosphate <=> 3-Carboxy-1-hydroxypropyl-ThPP + CO2 (R00621, EC 1.2.4.2). Catalysed by 2-oxoglutarate dehydrogenase E1 component: CTW3_00295. Then: 3-Carboxy-1-hydroxypropyl-ThPP + Enzyme N6-(lipoyl)lysine <=> [Dihydrolipoyllysine-residue succinyltransferase] S-succinyldihydrolipoyllysine + Thiamin diphosphate (R03316, EC 1.2.4.2). Catalysed by 2-oxoglutarate dehydrogenase E1 component: CTW3_00295. Alternatively: 2-Oxoglutarate + Enzyme N6-(lipoyl)lysine <=> [Dihydrolipoyllysine-residue succinyltransferase] S-succinyldihydrolipoyllysine + CO2 (R01700, EC 1.2.4.2). Catalysed by 2-oxoglutarate dehydrogenase E1 component: CTW3_00295.
(2) [Dihydrolipoyllysine-residue succinyltransferase] S-succinyldihydrolipoyllysine <=> Succinyl-CoA + Enzyme N6-(dihydrolipoyl)lysine. Succinyl-CoA + Enzyme N6-(dihydrolipoyl)lysine <=> CoA + [Dihydrolipoyllysine-residue succinyltransferase] S-succinyldihydrolipoyllysine (R02570, EC 2.3.1.61). Catalysed by 2-oxoglutarate dehydrogenase E2 component (dihydrolipoamide succinyltransferase): CTW3_02185, CTW3_00300.
(3) Enzyme N6-(dihydrolipoyl)lysine <=> Enzyme N6-(lipoyl)lysine. Reaction R07618 (CTW3_03085), as in step 4 of module M00307.
(4) Succinyl-CoA <=> Succinate. ATP + Succinate + CoA <=> ADP + Orthophosphate + Succinyl-CoA (R00405, EC 6.2.1.5). Catalysed by succinyl-CoA synthetase alpha subunit: CTW3_04620; succinyl-CoA synthetase beta subunit: sucC (CTW3_04615).
(5) Succinate <=> Fumarate. Quinone + Succinate <=> Hydroquinone + Fumarate (R02164, EC 1.3.5.1). Catalysed by succinate dehydrogenase flavoprotein subunit: CTW3_03265; succinate dehydrogenase iron-sulfur subunit: sdhB (CTW3_03260).
(6) Fumarate <=> (S)-Malate. (S)-Malate <=> Fumarate + H2O (R01082, EC 4.2.1.2). Catalysed by fumarate hydratase, class II: fumC (CTW3_04815).
(7) (S)-Malate <=> Oxaloacetate. (S)-Malate + NAD+ <=> Oxaloacetate + NADH + H+ (R00342, EC 1.1.1.37). Catalysed by malate dehydrogenase: CTW3_02055.

[Further reactions]
- Oxaloacetate => Phosphoenolpyruvate. GTP + Oxaloacetate <=> GDP + Phosphoenolpyruvate + CO2 (R00431, EC 4.1.1.32). Catalysed by phosphoenolpyruvate carboxykinase (GTP): CTW3_03965.
- Oxaloacetate => Phosphoenolpyruvate. ITP + Oxaloacetate <=> IDP + Phosphoenolpyruvate + CO2 (R00726, EC 4.1.1.32). Catalysed by phosphoenolpyruvate carboxykinase (GTP): CTW3_03965.

[Modules complete in this genome]
- Pyruvate oxidation, pyruvate => acetyl-CoA (M00307)
